Cardiolipin Biosynthesis CL(16:1(9Z)/14:0/16:1(9Z)/18:4(6Z,9Z,12Z,15Z)) (SMP0209372)

Organism: Homo sapiens
Category: Metabolite Pathway / Metabolic

Summary
Cardiolipin (CL) is an important component of the inner mitochondrial membrane where it constitutes about 20% of the total lipid composition. It is essential for the optimal function of numerous enzymes that are involved in mitochondrial energy metabolism (Wikipedia). Cardiolipin biosynthesis occurs mainly in the mitochondria, but there also exists an alternative synthesis route for CDP-diacylglycerol that takes place in the endoplasmic reticulum. This second route may supplement this pathway. All membrane-localized enzymes are coloured dark green in the image. First, dihydroxyacetone phosphate (or glycerone phosphate) from glycolysis is used by the cytosolic enzyme glycerol-3-phosphate dehydrogenase [NAD(+)] to synthesize sn-glycerol 3-phosphate. Second, the mitochondrial outer membrane enzyme glycerol-3-phosphate acyltransferase esterifies an acyl-group to the sn-1 position of sn-glycerol 3-phosphate to form 1-acyl-sn-glycerol 3-phosphate (lysophosphatidic acid or LPA). Third, the enzyme 1-acyl-sn-glycerol-3-phosphate acyltransferase converts LPA into phosphatidic acid (PA or 1,2-diacyl-sn-glycerol 3-phosphate) by esterifying an acyl-group to the sn-2 position of the glycerol backbone. PA is then transferred to the inner mitochondrial membrane to continue cardiolipin synthesis. Fourth, magnesium-dependent phosphatidate cytidylyltransferase catalyzes the conversion of PA into CDP-diacylglycerol. Fifth, CDP-diacylglycerol--glycerol-3-phosphate 3-phosphatidyltransferase synthesizes phosphatidylglycerophosphate (PGP). Sixth, phosphatidylglycerophosphatase and protein-tyrosine phosphatase dephosphorylates PGP to form phosphatidylglycerol (PG). Last, cardiolipin synthase catalyzes the synthesis of cardiolipin by transferring a phosphatidyl group from a second CDP-diacylglycerol to PG. It requires a divalent metal cation cofactor.

Reactions among these elements
1. Dihydroxyacetone phosphate + NADH => Glycerol 3-phosphate + NAD; enzyme: Glycerol-3-phosphate dehydrogenase [NAD(+)], cytoplasmic (GPD1)

Proteins
Glycerol-3-phosphate dehydrogenase [NAD(+)], cytoplasmic (GPD1, P21695); 1-Acyl-sn-glycerol-3-phosphate acyltransferase epsilon (AGPAT5, Q9NUQ2); Phosphatidate cytidylyltransferase 2 (CDS2, O95674); CDP-diacylglycerol--glycerol-3-phosphate 3-phosphatidyltransferase, mitochondrial (PGS1, Q32NB8); Phosphatidylglycerophosphatase and protein-tyrosine phosphatase 1 (PTPMT1, Q8WUK0); Cardiolipin synthase (CRLS1, Q9UJA2); Glycerol-3-phosphate acyltransferase

Genes in the diagram
GPAM

Metabolites
CDP-DG(16:1(9Z)/14:0); Coenzyme A; Cytidine monophosphate; Cytidine triphosphate; Dihydroxyacetone phosphate; Glycerol 3-phosphate; Hydrogen Ion; LysoPA(16:1(9Z)/0:0); NAD; NADH; PA(16:1(9Z)/14:0); PG(16:0/16:0); PGP(16:1(9Z)/14:0); Phosphate; Pyrophosphate; Tetradecanoyl-CoA ; Water

References
PMID 16678169, PMID 21173190, PMID 22409430, PMID 16460752, PMID 24549054, PMID 7772607, PMID 14702039, PMID 17974005